v4.1.2 (Halion1/dFBA-Y.lipo): Citrate cycle (TCA cycle)
Organism: Yarrowia lipolytica
33 reactions and 31 genes.

- citrate <-> cis-aconitate + H2O in the cytoplasm. citrate to cis-aconitate(3-), cytoplasmic (EC 4.2.1.3), encoded by YALI0D09361g or YALI0E14949g. PMID 15975908.
- cis-aconitate + H2O <-> isocitrate in the cytoplasm. cis-aconitate(3-) to isocitrate (EC 4.2.1.3), encoded by YALI0D09361g or YALI0E14949g. PMID 15975908.
- isocitrate + NADP(+) -> 2-oxoglutarate + CO2 + NADPH in the cytoplasm. isocitrate dehydrogenase (NADP) (EC 1.1.1.42), encoded by YALI0F04095g. PMID 9175438. Reaction included due to orthology and bidirectional BLAST with S. cerevisiae gene, added by getModelFromHomology
- fumarate + H2O <-> (S)-malate in the cytoplasm. fumarase, cytoplasmic (EC 4.2.1.2), encoded by YALI0C06776g. PMID 11585823, 20231875. Reaction included due to orthology and bidirectional BLAST with S. cerevisiae gene, added by getModelFromHomology
- (S)-malate + NAD <-> H+ + NADH + oxaloacetate in the cytoplasm. malate dehydrogenase, cytoplasmic (EC 1.1.1.37), encoded by YALI0E14190g. PMID 11914276. Reaction included due to bidirectional BLAST with S. cerevisiae gene, added by getModelFromHomology
- ATP + oxaloacetate -> ADP + CO2 + phosphoenolpyruvate in the cytoplasm. phosphoenolpyruvate carboxykinase (EC 4.1.1.49), encoded by YALI0C16995g. Reaction included due to orthology and bidirectional BLAST with S. cerevisiae gene, added by getModelFromHomology
- L-glycine + NAD + THF -> 5,10-methylenetetrahydrofolate + ammonium + CO2 + NADH in the mitochondrion. glycine cleavage system (EC 1.4.4.2, 1.8.1.4, 2.1.2.10), encoded by YALI0E00242g and YALI0F02849g and YALI0D20768g and YALI0A09856g. Reaction included due to orthology and bidirectional BLAST with S. cerevisiae gene, added by getModelFromHomology, manual curated grRules
- isocitrate + NADP(+) -> 2-oxoglutarate + CO2 + NADPH in the peroxisome. isocitrate dehydrogenase (NADP+), peroxisomal (EC 1.1.1.42), encoded by YALI0F04095g. PMID 9175438. Reaction included due to orthology and bidirectional BLAST with S. cerevisiae gene, added by getModelFromHomology
- ATP + CoA + itaconate <-> ADP + itaconyl-CoA + phosphate in the mitochondrion. itaconate-CoA ligase (ADP-forming) (EC 6.2.1.5), encoded by YALI0D04741g and YALI0E24013g. PMID 9874242. Reaction included due to orthology and bidirectional BLAST with S. cerevisiae gene, added by getModelFromHomology
- (S)-malate + NAD <-> H+ + NADH + oxaloacetate in the peroxisome. malate dehydrogenase, peroxisomal (EC 1.1.1.37), encoded by YALI0D16753g or YALI0E14190g. PMID 9175438. Reaction included due to bidirectional BLAST with S. cerevisiae gene, added by getModelFromHomology
- acetyl-CoA + H2O + oxaloacetate -> CoA + H+ + citrate in the peroxisome. citrate synthase, peroxisomal (EC 2.3.3.16), encoded by YALI0E00638g or YALI0E02684g. PMID 10587442. Reaction included due to bidirectional BLAST with S. cerevisiae gene, added by getModelFromHomology
- ATP + bicarbonate + pyruvate -> ADP + H+ + oxaloacetate + phosphate in the cytoplasm. pyruvate carboxylase (EC 6.4.1.1), encoded by YALI0C24101g or YALI0E07271g. Reaction included due to bidirectional BLAST with S. cerevisiae gene, added by getModelFromHomology
- CoA + NAD + pyruvate -> acetyl-CoA + CO2 + NADH in the mitochondrion. pyruvate dehydrogenase (EC 1.2.4.1, 1.8.1.4, 2.3.1.12), encoded by YALI0E27005g and YALI0F20702g and YALI0D20768g and YALI0B09845g and YALI0D23683g. PMID 8433986. Reaction included due to orthology and bidirectional BLAST with S. cerevisiae gene, added by getModelFromHomology, manual curated grRules
- acetyl-CoA + H2O + oxaloacetate -> citrate + CoA + H+ in the mitochondrion. citrate synthase (EC 2.3.3.1), encoded by YALI0E00638g or YALI0E02684g. PMID 9140965. Reaction included due to orthology and bidirectional BLAST with S. cerevisiae gene, added by getModelFromHomology
- citrate <-> cis-aconitate + H2O in the mitochondrion. citrate to cis-aconitate(3-) (EC 4.2.1.3), encoded by YALI0D09361g or YALI0E14949g. PMID 21623372.
- cis-aconitate + H2O <-> isocitrate in the mitochondrion. cis-aconitate(3-) to isocitrate (EC 4.2.1.3), encoded by YALI0D09361g or YALI0E14949g. PMID 21623372.
- isocitrate + NAD -> 2-oxoglutarate + CO2 + NADH in the mitochondrion. isocitrate dehydrogenase (NAD+) (EC 1.1.1.41), encoded by YALI0D06303g or (YALI0E05137g and YALI0D06303g) or YALI0E05137g. PMID 1644826.
- 2-oxoglutarate + H+ + lipoamide -> CO2 + S(8)-succinyldihydrolipoamide in the mitochondrion. oxoglutarate dehydrogenase (lipoamide) (EC 1.2.4.2, 1.8.1.4, 2.3.1.61), encoded by YALI0E16929g and YALI0D20768g and YALI0E33517g. PMID 10224250. Reaction included due to bidirectional BLAST with S. cerevisiae gene, added by getModelFromHomology
- CoA + S(8)-succinyldihydrolipoamide -> dihydrolipoamide + succinyl-CoA in the mitochondrion. oxoglutarate dehydrogenase (dihydrolipoamide S-succinyltransferase) (EC 1.2.4.2, 1.8.1.4, 2.3.1.61), encoded by YALI0E16929g and YALI0D20768g and YALI0E33517g. PMID 2178788. Reaction included due to bidirectional BLAST with S. cerevisiae gene, added by getModelFromHomology
- dihydrolipoamide + NAD -> H+ + lipoamide + NADH in the mitochondrion. glycine-cleavage complex (lipoamide) (EC 1.2.4.2, 1.4.4.2, 1.8.1.4, 2.1.2.10, 2.3.1.61), encoded by YALI0E00242g and YALI0F02849g and YALI0D20768g and YALI0A09856g. Reaction included due to orthology and bidirectional BLAST with S. cerevisiae gene, added by getModelFromHomology, manual curated grRules
- H+ + L-glycine + lipoamide -> CO2 + S(8)-aminomethyldihydrolipoamide in the mitochondrion. glycine-cleavage complex (lipoamide) (EC 1.4.4.2, 1.8.1.4, 2.1.2.10), encoded by YALI0E00242g and YALI0F02849g and YALI0D20768g and YALI0A09856g. Reaction included due to orthology and bidirectional BLAST with S. cerevisiae gene, added by getModelFromHomology, manual curated grRules
- S(8)-aminomethyldihydrolipoamide + THF -> 5,10-methylenetetrahydrofolate + ammonium + dihydrolipoamide in the mitochondrion. glycine-cleavage system (lipoamide) (EC 1.4.4.2, 1.8.1.4, 2.1.2.10), encoded by YALI0E00242g and YALI0F02849g and YALI0D20768g and YALI0A09856g. Reaction included due to orthology and bidirectional BLAST with S. cerevisiae gene, added by getModelFromHomology, manual curated grRules
- ADP + phosphate + succinyl-CoA -> ATP + CoA + succinate in the mitochondrion. succinate-CoA ligase (ADP-forming) (EC 6.2.1.5), encoded by YALI0D04741g and YALI0E24013g. PMID 9874242. Reaction included due to orthology and bidirectional BLAST with S. cerevisiae gene, added by getModelFromHomology
- succinate + ubiquinone-6 <-> fumarate + ubiquinol-6 in the mitochondrion. succinate dehydrogenase (ubiquinone-6) (EC 1.3.5.1), encoded by YALI0A14784g and YALI0D11374g and YALI0E29667g and YALI0D23397g. PMID 9929002. Reaction included due to orthology and bidirectional BLAST with S. cerevisiae gene, added by getModelFromHomology, manual curated grRules
- fumarate + H2O <-> (S)-malate in the mitochondrion. fumarase (EC 4.2.1.2), encoded by YALI0C06776g. PMID 9627400. Reaction included due to orthology and bidirectional BLAST with S. cerevisiae gene, added by getModelFromHomology
- (S)-malate + NAD <-> H+ + NADH + oxaloacetate in the mitochondrion. malate dehydrogenase (EC 1.1.1.37), encoded by YALI0D16753g or YALI0E14190g. PMID 9175438.
- H2O + oxaloacetate + propionyl-CoA -> 2-methylcitrate + CoA + H+ in the mitochondrion. 2-methylcitrate synthase (EC 2.3.3.1), encoded by YALI0E00638g or YALI0E02684g. PMID 16332871.
- isocitrate + NADP(+) -> 2-oxoglutarate + CO2 + NADPH in the mitochondrion. isocitrate dehydrogenase (EC 1.1.1.42), encoded by YALI0F04095g. PMID 1989987, 8099357. Reaction included due to bidirectional BLAST with S. cerevisiae gene, added by getModelFromHomology
- 5,10-methenyl-THF + H2O -> 5-formyltetrahydrofolic acid + H+ in the mitochondrion. tetrahydrofolate aminomethyltransferase (EC 1.4.4.2, 1.8.1.4, 2.1.2.10), encoded by YALI0E00242g and YALI0F02849g and YALI0D20768g and YALI0A09856g. Reaction included due to orthology and bidirectional BLAST with S. cerevisiae gene, added by getModelFromHomology, manual curated grRules
- ATP + citrate + CoA -> acetyl-CoA + ADP + oxaloacetate + phosphate in the cytoplasm. ATP-citrate lyase (EC 2.3.3.8), encoded by YALI0E34793g and YALI0D24431g. Reaction curated by previous model reconstruction (iNL895, iYL619_PCP, etc.)
- H+ + L-glycine + lipoylprotein -> CO2 + S(8)-aminomethyldihydrolipoylprotein in the mitochondrion. glycine-cleavage complex (lipoylprotein) (EC 1.4.4.2, 1.8.1.4, 2.1.2.10), encoded by YALI0E00242g and YALI0F02849g and YALI0D20768g and YALI0A09856g. Reaction included due to orthology and bidirectional BLAST with S. cerevisiae gene, added by getModelFromHomology, manual curated grRules
- S(8)-aminomethyldihydrolipoylprotein + THF -> 5,10-methylenetetrahydrofolate + ammonium + dihydrolipoylprotein in the mitochondrion. glycine-cleavage complex (lipoylprotein) (EC 1.4.4.2, 1.8.1.4, 2.1.2.10), encoded by YALI0E00242g and YALI0F02849g and YALI0D20768g and YALI0A09856g. Reaction included due to orthology and bidirectional BLAST with S. cerevisiae gene, added by getModelFromHomology, manual curated grRules
- dihydrolipoylprotein + NAD -> H+ + lipoylprotein + NADH in the mitochondrion. glycine-cleavage complex (lipoylprotein) (EC 1.4.4.2, 1.8.1.4, 2.1.2.10), encoded by YALI0E00242g and YALI0F02849g and YALI0D20768g and YALI0A09856g. Reaction included due to orthology and bidirectional BLAST with S. cerevisiae gene, added by getModelFromHomology, manual curated grRules

Genes: YALI0E00638g, YALI0E02684g, YALI0D09361g, YALI0E14949g, YALI0C06776g, YALI0E00242g, YALI0F02849g, YALI0D20768g, YALI0A09856g, YALI0D06303g, YALI0E05137g, YALI0F04095g, YALI0D04741g, YALI0E24013g, YALI0D16753g, YALI0E14190g, YALI0E16929g, YALI0E33517g, YALI0C16995g, YALI0C24101g, YALI0E07271g, YALI0E27005g, YALI0F20702g, YALI0B09845g, YALI0D23683g, YALI0A14784g, YALI0D11374g, YALI0E29667g, YALI0D23397g, YALI0E34793g, YALI0D24431g